Cardiolipin Biosynthesis CL(16:1(9Z)/22:6(4Z,7Z,10Z,13Z,16Z,19Z)/22:6(4Z,7Z,10Z,13Z,16Z,19Z)/22:5(4Z,7Z,10Z,13Z,16Z)) (SMP0069375, PW070388)

Organism: Mus musculus
Category: Metabolite Pathway / Metabolic
Propagated by homology from SMP0027926

Description
Cardiolipin (CL) is an important component of the inner mitochondrial membrane where it constitutes about 20% of the total lipid composition. It is essential for the optimal function of numerous enzymes that are involved in mitochondrial energy metabolism (Wikipedia). Cardiolipin biosynthesis occurs mainly in the mitochondria, but there also exists an alternative synthesis route for CDP-diacylglycerol that takes place in the endoplasmic reticulum. This second route may supplement this pathway. All membrane-localized enzymes are coloured dark green in the image. First, dihydroxyacetone phosphate (or glycerone phosphate) from glycolysis is used by the cytosolic enzyme glycerol-3-phosphate dehydrogenase [NAD(+)] to synthesize sn-glycerol 3-phosphate. Second, the mitochondrial outer membrane enzyme glycerol-3-phosphate acyltransferase esterifies an acyl-group to the sn-1 position of sn-glycerol 3-phosphate to form 1-acyl-sn-glycerol 3-phosphate (lysophosphatidic acid or LPA). Third, the enzyme 1-acyl-sn-glycerol-3-phosphate acyltransferase converts LPA into phosphatidic acid (PA or 1,2-diacyl-sn-glycerol 3-phosphate) by esterifying an acyl-group to the sn-2 position of the glycerol backbone. PA is then transferred to the inner mitochondrial membrane to continue cardiolipin synthesis. Fourth, magnesium-dependent phosphatidate cytidylyltransferase catalyzes the conversion of PA into CDP-diacylglycerol. Fifth, CDP-diacylglycerol--glycerol-3-phosphate 3-phosphatidyltransferase synthesizes phosphatidylglycerophosphate (PGP). Sixth, phosphatidylglycerophosphatase and protein-tyrosine phosphatase dephosphorylates PGP to form phosphatidylglycerol (PG). Last, cardiolipin synthase catalyzes the synthesis of cardiolipin by transferring a phosphatidyl group from a second CDP-diacylglycerol to PG. It requires a divalent metal cation cofactor.

Proteins
Glycerol-3-phosphate acyltransferase 1, mitochondrial (Gpam, Q61586); Phosphatidylglycerophosphatase and protein-tyrosine phosphatase 1 (Ptpmt1, Q66GT5); CDP-diacylglycerol--glycerol-3-phosphate 3-phosphatidyltransferase, mitochondrial (Pgs1, Q8BHF7); Phosphatidate cytidylyltransferase 2 (Cds2, Q99L43); 1-acyl-sn-glycerol-3-phosphate acyltransferase epsilon (Agpat5, Q9D1E8); Cardiolipin synthase (CMP-forming) (Crls1, Q80ZM8); Glycerol-3-phosphate dehydrogenase [NAD(+)], cytoplasmic (Gpd1, P13707)

Metabolites
CDP-DG(16:1(9Z)/22:6(4Z,7Z,10Z,13Z,16Z,19Z)); CDP-DG(22:6(4Z,7Z,10Z,13Z,16Z,19Z)/22:5(4Z,7Z,10Z,13Z,16Z)); CL(16:1(9Z)/22:6(4Z,7Z,10Z,13Z,16Z,19Z)/22:6(4Z,7Z,10Z,13Z,16Z,19Z)/22:5(4Z,7Z,10Z,13Z,16Z)); Coenzyme A; Cytidine monophosphate; Cytidine triphosphate; Dihydroxyacetone phosphate; Docosahexaenoyl-CoA; Glycerol 3-phosphate; Hydrogen Ion; LPA(16:1(9Z)/0:0); NAD; NADH; PA(16:1(9Z)/22:6(4Z,7Z,10Z,13Z,16Z,19Z)); PG(16:1(9Z)/22:6(4Z,7Z,10Z,13Z,16Z,19Z)); PGP(16:1(9Z)/22:6(4Z,7Z,10Z,13Z,16Z,19Z)); Palmitoleyl-CoA; Phosphate; Pyrophosphate; Water

Steps
1. NADH + Dihydroxyacetone phosphate + Hydrogen Ion => NAD + Glycerol 3-phosphate; enzyme: Glycerol-3-phosphate dehydrogenase [NAD(+)], cytoplasmic (Gpd1)
2. Palmitoleyl-CoA + Glycerol 3-phosphate => Coenzyme A + LPA(16:1(9Z)/0:0); enzyme: Glycerol-3-phosphate acyltransferase 1, mitochondrial (Gpam)
3. Docosahexaenoyl-CoA + LPA(16:1(9Z)/0:0) => Coenzyme A + PA(16:1(9Z)/22:6(4Z,7Z,10Z,13Z,16Z,19Z)); enzyme: 1-acyl-sn-glycerol-3-phosphate acyltransferase epsilon (Agpat5)
4. Transport: PA(16:1(9Z)/22:6(4Z,7Z,10Z,13Z,16Z,19Z)) [Mitochondrial Outer Membrane] => PA(16:1(9Z)/22:6(4Z,7Z,10Z,13Z,16Z,19Z)) [Mitochondrial Inner Membrane]
5. PA(16:1(9Z)/22:6(4Z,7Z,10Z,13Z,16Z,19Z)) + Cytidine triphosphate => CDP-DG(16:1(9Z)/22:6(4Z,7Z,10Z,13Z,16Z,19Z)) + Pyrophosphate; enzyme: Phosphatidate cytidylyltransferase 2 (Cds2); EC 2.7.7.41
6. CDP-DG(16:1(9Z)/22:6(4Z,7Z,10Z,13Z,16Z,19Z)) + Glycerol 3-phosphate => PGP(16:1(9Z)/22:6(4Z,7Z,10Z,13Z,16Z,19Z)) + Cytidine monophosphate; enzyme: CDP-diacylglycerol--glycerol-3-phosphate 3-phosphatidyltransferase, mitochondrial (Pgs1); EC 2.7.8.5
7. PGP(16:1(9Z)/22:6(4Z,7Z,10Z,13Z,16Z,19Z)) + Water => PG(16:1(9Z)/22:6(4Z,7Z,10Z,13Z,16Z,19Z)) + Phosphate; enzyme: Phosphatidylglycerophosphatase and protein-tyrosine phosphatase 1 (Ptpmt1)
8. PG(16:1(9Z)/22:6(4Z,7Z,10Z,13Z,16Z,19Z)) + CDP-DG(22:6(4Z,7Z,10Z,13Z,16Z,19Z)/22:5(4Z,7Z,10Z,13Z,16Z)) => Cytidine monophosphate + CL(16:1(9Z)/22:6(4Z,7Z,10Z,13Z,16Z,19Z)/22:6(4Z,7Z,10Z,13Z,16Z,19Z)/22:5(4Z,7Z,10Z,13Z,16Z)); enzyme: Cardiolipin synthase (CMP-forming) (Crls1)

Linked pathways
Glycolysis via Dihydroxyacetone phosphate

References
PMID 22409430